AGORA2 Staphylococcus hominis SK119: Urea cycle
Organism: Staphylococcus hominis SK119
5 reactions and 9 genes.

- L-Glutamate 5-semialdehyde → 1-Pyrroline-5-carboxylate + H2O + H+ in the cytosol. L-Glutamate 5-Semialdehyde Dehydratase (Spontaneous), no gene assigned.
- L-arginine + Glycine ⇌ guanidinoacetic acid + Ornithine in the cytosol. Glycine Amidinotransferase, Cytosolic (EC 2.1.4.1), encoded by WP_002449673.1 or STAHO0001_RS08750.
- Carbamoyl phosphate + Ornithine ⇌ L-citrulline + H+ + phosphate in the cytosol. ornithine carbamoyltransferase (EC 2.1.3.3), encoded by 629742.3.1449_21.peg.
- L-citrulline + H2O + 2 H+ → CO2 + Ammonium + Ornithine in the cytosol. L Citrulline N5 carbamoyldihydrolase, encoded by STAHO0001_RS07045 or STAHO0001_RS10895 or WP_002450054.1 or EGX58_RS05310 [WP_002449351.1].
- H+ + Ornithine → CO2 + Putrescine in the cytosol. Ornithine Decarboxylase (EC 4.1.1.17), encoded by STAHO0001_RS09145 or lysA [WP_002449712.1].

Genes: STAHO0001_RS07045, STAHO0001_RS10895, WP_002450054.1, EGX58_RS05310, WP_002449673.1, STAHO0001_RS08750, 629742.3.1449_21.peg, STAHO0001_RS09145, lysA